Pentose phosphate pathway in Blautia obeum 2 (metagenomic species pangenome msp_0722)
Subsystem of Gut microbiome atlas model msp_0722, a genome-scale metabolic model of Blautia obeum 2 (metagenomic species pangenome msp_0722). It holds 17 reactions.
The model file names no subsystems; reactions are grouped by the subsystem or pathway that their identifiers have in BiGG, VMH, KEGG or MetaCyc, so a group may be only a fragment of its pathway.

- ATP + D-Ribose -> ADP + ribose-5-phosphate in the cytosol. ATP:D-ribose 5-phosphotransferase (EC 2.7.1.15), no gene assigned.
- ATP + ribose-5-phosphate -> AMP + PRPP in the cytosol. ATP:D-ribose-5-phosphate pyrophosphotransferase (EC 2.7.6.1), no gene assigned.
- ribose-5-phosphate <-> D-Ribulose5-phosphate in the cytosol. D-Ribose-5-phosphate ketol-isomerase (EC 5.3.1.6), no gene assigned.
- D-Ribulose5-phosphate <-> D-Xylulose5-phosphate in the cytosol. D-Ribulose-5-phosphate 3-epimerase (EC 5.1.3.1), no gene assigned.
- Formaldehyde + D-Ribulose5-phosphate -> D-arabino-6-Phospho-hex-3-ulose in the cytosol. D-arabino-3-Hexulose 6-phosphate formaldehyde-lyase (EC 4.1.2.-), no gene assigned.
- Ribose 1-phosphate <-> ribose-5-phosphate in the cytosol. D-Ribose 1,5-phosphomutase (EC 5.4.2.2, 5.4.2.7), no gene assigned.
- NAD + beta-D-Glucose <-> NADH + H+ + Gluconolactone in the cytosol. beta-D-Glucose:NAD+ 1-oxoreductase (EC 1.1.1.47), no gene assigned.
- H2O + Gluconolactone -> H+ + GLCN in the cytosol. D-Glucono-1,5-lactone lactonohydrolase (EC 3.1.1.17), no gene assigned.
- NADP + beta-D-Glucose <-> NADPH + H+ + Gluconolactone in the cytosol. beta-D-Glucose:NADP+ 1-oxoreductase (EC 1.1.1.47), no gene assigned.
- NADPH + H+ + 2-Dehydro-D-gluconate -> NADP + GLCN in the cytosol. D-gluconate:NADP+ oxidoreductase (EC 1.1.1.215), no gene assigned.
- H2O + 6-phospho-D-glucono-1-5-lactone -> H+ + 6-Phospho-D-gluconate in the cytosol. 6-Phospho-D-glucono-1,5-lactone lactonohydrolase (EC 3.1.1.31), no gene assigned.
- deoxyribose-1-phosphate <-> deoxyribose-5-phosphate in the cytosol. 2-Deoxy-D-ribose 1-phosphate 1,5-phosphomutase (EC 5.4.2.7), no gene assigned.
- ADP + deoxyribose-5-phosphate <-> ATP + Thyminose in the cytosol. Deoxyribokinase (EC 2.7.1.15), no gene assigned.
- 2-Keto-3-deoxy-6-phosphogluconate <-> Pyruvate + Glyceraldehyde3-phosphate in the cytosol. 2-dehydro-3-deoxy-D-gluconate-6-phosphate (EC 4.1.2.14), no gene assigned.
- Glyceraldehyde3-phosphate + Sedoheptulose7-phosphate -> ribose-5-phosphate + D-Xylulose5-phosphate in the cytosol. Sedoheptulose-7-phosphate:D-glyceraldehyde-3-phosphate (EC 2.2.1.1), no gene assigned.
- Glyceraldehyde3-phosphate + Sedoheptulose7-phosphate <-> D-fructose-6-phosphate + D-Erythrose4-phosphate in the cytosol. Sedoheptulose-7-phosphate:D-glyceraldehyde-3-phosphate (EC 2.2.1.2), no gene assigned.
- ATP + Glycerate -> ADP + 2-Phospho-D-glycerate in the cytosol. glycerate kinase (EC 2.7.1.31), no gene assigned.